AGORA2 Staphylococcus aureus M0221: Reactions with no subsystem
Organism: Staphylococcus aureus M0221
15 reactions and 21 genes.

1. ATP synthase (four protons for one ATP) (ATPS4), EC 3.6.3.14
   ADP [cytosol] + 4 H+ [extracellular space] + phosphate [cytosol] => ATP [cytosol] + H2O [cytosol] + 3 H+ [cytosol]
   Genes: unknown genes and SY3_RS05135 and SY3_RS05150 and SY3_RS05140 and SY3_RS05130 and SY3_RS05145

2. cytochrome oxidase bd (ubiquinol-8: 2 protons) (CYTBD), EC 1.10.3.14
   2 H+ [cytosol] + 0.5 O2 [cytosol] + Ubiquinol-8 [cytosol] => H2O [cytosol] + 2 H+ [extracellular space] + Ubiquinone-8 [cytosol]
   Genes: 1157016.3.1829.peg or 1157016.3.1830_19.peg

3. hydrogenase (ubiquinone-8: 2 protons) (HYD1), EC 1.12.99.6
   Hydrogen [cytosol] + 2 H+ [cytosol] + Ubiquinone-8 [cytosol] => 2 H+ [extracellular space] + Ubiquinol-8 [cytosol]
   Genes: unknown genes and SY3_RS13245 and unknown genes

4. NADH dehydrogenase (ubiquinone-8 ) (NADH5), EC 1.6.5.3
   H+ + NADH + Ubiquinone-8 => NAD+ + Ubiquinol-8  (cytosol)
   Genes: (SY3_RS12515 or SY3_RS12500) or SY3_RS10300

5. Nitrate reductase (Ubiquinol-8) (NO3R1), EC 1.7.99.4
   2 H+ [cytosol] + Nitrate [cytosol] + Ubiquinol-8 [cytosol] => H2O [cytosol] + 2 H+ [extracellular space] + Nitrite [cytosol] + Ubiquinone-8 [cytosol]
   Genes: 1157016.3.489_3.peg or 1157016.3.490_4.peg or 1157016.3.491_2.peg or 1157016.3.492_1.peg

6. nitrite Reductase (NADH) (NTRIR2x), EC 1.7.1.15
   5 H+ + 3 NADH + Nitrite => 2 H2O + 3 NAD+ + Ammonium  (cytosol)
   Genes: 1157016.3.494_52.peg or 1157016.3.495_49.peg

7. Nitrite reductase (NADP) (NTRIR2y), EC 1.7.1.4
   5 H+ + 3 NADPH + Nitrite => 2 H2O + 3 NADP+ + Ammonium  (cytosol)
   Genes: 1157016.3.494_52.peg or 1157016.3.495_49.peg

8. Cytochrome oxidase, proton pump (Menaquinol) (CYOmq), EC 1.10.3.12
   4 H+ [cytosol] + Menaquinol 8 [cytosol] + 0.5 O2 [cytosol] => H2O [cytosol] + 4 H+ [extracellular space] + Menaquinone 8 [cytosol]
   Genes: 1157016.3.1802_10.peg or 1157016.3.1803_9.peg or 1157016.3.1804_11.peg or 1157016.3.1805_12.peg

9. NADH dehydrogenase (menaquinone-8 & 0 protons) (NADH10), EC 1.6.5.3
   H+ + Menaquinone 8 + NADH => Menaquinol 8 + NAD+  (cytosol)
   Genes: (SY3_RS12500 or SY3_RS12515) or SY3_RS10300

10. cytochrome oxidase bd (menaquinol-8: 2 protons) (CYTBD2), EC 1.10.3.12
   2 H+ [cytosol] + Menaquinol 8 [cytosol] + 0.5 O2 [cytosol] => H2O [cytosol] + 2 H+ [extracellular space] + Menaquinone 8 [cytosol]
   Genes: 1157016.3.1829.peg or 1157016.3.1830_19.peg

11. bio1
   0.0079397 10-Formyltetrahydrofolate + 0.0079397 2-Demethylmenaquinone 8 + 0.0079397 5-Methyltetrahydrofolate + 0.0079397 acyl carrier protein + 0.0018061 Peptidoglycan polymer (n subunits) + 0.0079397 Adenosylcobalamin + 0.0018061 Anteisoheptadecanoyllipoteichoic acid (n=24), linked, unsubstituted + 0.0018061 Anteisoheptadecanoyllipoteichoic acid (n=24), linked, N-acetyl-D-glucosamine + 0.0018061 Anteisoheptadecanoyllipoteichoic acid (n=24), linked, D-alanine substituted + 0.0018061 Anteisoheptadecanoyllipoteichoic acid (n=24), linked, glucose substituted + 0.26756 L-alanine + 0.0079397 S-Adenosyl-L-methionine + 0.1934 L-arginine + 0.14833 L-asparagine + 0.14833 L-aspartate + 41.2914 ATP + 0.0079397 calcium(2+) + 0.0079397 Chloride + 0.0085871 cardiolipin (tetraoctadecanoyl, n-C18:0) + 0.0085871 cardiolipin (14-methyl-hexadecanoyl, anteiso-C17) + 0.0085871 cardiolipin (15-methyl-hexadecanoyl, iso-C17) + 0.0079397 CoA + 0.0079397 Co2+ + 0.026124 CTP + 0.0079397 Cu2+ + 0.056954 L-cysteine + 0.018035 dATP + 0.0088429 dCTP + 0.0088429 dGTP + DNA replication + 0.018035 dTTP + 0.0079397 FAD + 0.0079397 Fe2+ + 0.0079397 Fe3+ + 0.261 L-glutamine + 0.261 L-glutamate + 0.40933 Glycine + 0.0018061 glycerol teichoic acid (n=45), linked, unsubstituted + 0.0018061 glycerol teichoic acid (n=45), linked, D-ala substituted + 0.0018061 glycerol teichoic acid (n=45), linked, glucose substituted + 0.0079397 Reduced glutathione + 0.042403 GTP + 41.257 H+ + 0.081948 L-histidine + 0.0018061 Isoheptadecanoyllipoteichoic acid (n=24), linked, unsubstituted + 0.0018061 Isoheptadecanoyllipoteichoic acid (n=24), linked, N-acetyl-D-glucosamine + 0.0018061 Isoheptadecanoyllipoteichoic acid (n=24), linked, D-alanine substituted + 0.0018061 Isoheptadecanoyllipoteichoic acid (n=24), linked, glucose substituted + 0.27043 L-isoleucine + 0.0079397 potassium + 0.34746 L-leucine + 0.3237 L-lysine + 0.1135 L-methionine + 0.0079397 magnesium + 0.0079397 Mn2+ + 0.0079397 Menaquinone 8 + 0.0079397 NAD+ + 0.0079397 NADP+ + 0.0085871 phosphatidylethanolamine (dioctadecanoyl, n-C18:0) + 0.0085871 Phosphatidylethanolamine (14-methyl-hexadecanoyl, anteiso-C17) + 0.0085871 Phosphatidylethanolamine (15-methyl-hexadecanoyl, iso-C17) + 0.0085871 Phosphatidylglycerol (dioctadecanoyl, n-C18:0) + 0.0085871 Phosphatidylglycerol (14-methyl-hexadecanoyl, anteiso-C17) + 0.0085871 Phosphatidylglycerol (15-methyl-hexadecanoyl, iso-C17) + 0.17619 L-phenylalanine + 0.0079397 Protoheme + 0.16103 L-proline + Protein biosynthesis + 0.0079397 Putrescine + 0.0079397 Pyridoxal 5-phosphate + 0.0079397 Ubiquinone-8 + 0.0079397 Riboflavin + RNA transcription + 0.21675 L-serine + 0.0079397 Siroheme + 0.0079397 sulfate + 0.0079397 Spermidine + 0.0018061 Stearoyllipoteichoic acid (n=24), linked, unsubstituted + 0.0018061 Stearoyllipoteichoic acid (n=24), linked, N-acetyl-D-glucosamine + 0.0018061 Stearoyllipoteichoic acid (n=24), linked, D-alanine substituted + 0.0018061 Stearoyllipoteichoic acid (n=24), linked, glucose substituted + 0.0018061 minor teichoic acid (acetylgalactosamine glucose phosphate, n=30) + 0.001806 teichuronic acid (GlcA + GalNac, 45 repeating unit) + 0.0079397 5,6,7,8-Tetrahydrofolate + 0.0079397 Thiamine diphosphate + 0.18684 L-threonine + 0.054496 L-tryptophan + 0.11104 L-tyrosine + 0.0018061 Undecaprenyl diphosphate + 0.001806 UDP-D-glucuronate + 0.028225 UTP + 0.30772 L-valine + 0.0079397 Zinc => 0.0072242 Peptidoglycan polymer (n-1 subunits) + 41.257 ADP + 0.0079397 apoprotein + Produced biomass + 0.0079397 Cobinamide + 0.0079397 5,6-Dimethylbenzimidazole + 45.354 H2O + 41.2491 phosphate + 0.1849 Diphosphate  (cytosol)

12. Nitrate reductase (Menaquinol-8) (NO3R2), EC 1.7.99.4
   2 H+ [cytosol] + Menaquinol 8 [cytosol] + Nitrate [cytosol] => H2O [cytosol] + 2 H+ [extracellular space] + Menaquinone 8 [cytosol] + Nitrite [cytosol]
   Genes: 1157016.3.489_3.peg or 1157016.3.490_4.peg or 1157016.3.491_2.peg or 1157016.3.492_1.peg

13. Trimethylamine N-oxide reductase (menaquinol 8) (TMAOR1), EC 1.6.6.9
   H+ + Menaquinol 8 + Trimethylamine N-oxide => H2O + Menaquinone 8 + trimethylamine  (cytosol)

14. NADH dehydrogenase (demethylmenaquinone-8 & 0 protons) (NADH9), EC 1.6.5.3
   2-Demethylmenaquinone 8 + H+ + NADH => 2-Demethylmenaquinol 8 + NAD+  (cytosol)
   Genes: (SY3_RS12500 or SY3_RS12515) or SY3_RS10300

15. Trimethylamine N-oxide reductase (demethylmenaquinol 8) (TMAOR2), EC 1.6.6.9
   2-Demethylmenaquinol 8 + H+ + Trimethylamine N-oxide => 2-Demethylmenaquinone 8 + H2O + trimethylamine  (cytosol)